Pathway: Phenylalanine metabolism - Acinetobacter sp. A1-4-2
KEGG pathway acaz00360
Organism: Acinetobacter sp. A1-4-2 (Prokaryotes > Bacteria > other Gammaproteobacteria > Acinetobacter)
Projected from a reference pathway through KEGG orthologs, so not all of it need apply to this organism.
Only part of this genome's gene assignments is listed here.
Class: Metabolism > Amino acid metabolism

Reactions
- trans-Cinnamate => cis-3-(3-Carboxyethenyl)-3,5-cyclohexadiene-1,2-diol. trans-Cinnamate + Oxygen + NADH + H+ <=> cis-3-(3-Carboxyethenyl)-3,5-cyclohexadiene-1,2-diol + NAD+ (R06783, EC 1.14.12.19). Catalysed by 3-phenylpropionate/trans-cinnamate dioxygenase subunit alpha: hcaE (ABJ384_03765), hcaE (ABJ384_12920); 3-phenylpropionate/trans-cinnamate dioxygenase ferredoxin component: ABJ384_05245.
- cis-3-(3-Carboxyethenyl)-3,5-cyclohexadiene-1,2-diol => trans-2,3-Dihydroxycinnamate. cis-3-(3-Carboxyethenyl)-3,5-cyclohexadiene-1,2-diol + NAD+ <=> trans-2,3-Dihydroxycinnamate + NADH + H+ (R06785, EC 1.3.1.87). Catalysed by 2,3-dihydroxy-2,3-dihydrophenylpropionate dehydrogenase: hcaB (ABJ384_12905).
- 2-Hydroxy-2,4-pentadienoate => 4-Hydroxy-2-oxopentanoate. 2-Hydroxy-2,4-pentadienoate + H2O <=> 4-Hydroxy-2-oxopentanoate (R02601, EC 4.2.1.80). Catalysed by 2-keto-4-pentenoate hydratase: mhpD (ABJ384_12955).
- Phenylpropanoate => cis-3-(Carboxy-ethyl)-3,5-cyclo-hexadiene-1,2-diol. Phenylpropanoate + Oxygen + NADH + H+ <=> cis-3-(Carboxy-ethyl)-3,5-cyclo-hexadiene-1,2-diol + NAD+ (R06782, EC 1.14.12.19). Catalysed by 3-phenylpropionate/trans-cinnamate dioxygenase subunit alpha: hcaE; 3-phenylpropionate/trans-cinnamate dioxygenase ferredoxin component: ABJ384_05245.
- cis-3-(Carboxy-ethyl)-3,5-cyclo-hexadiene-1,2-diol => 3-(2,3-Dihydroxyphenyl)propanoate. cis-3-(Carboxy-ethyl)-3,5-cyclo-hexadiene-1,2-diol + NAD+ <=> 3-(2,3-Dihydroxyphenyl)propanoate + NADH + H+ (R06784, EC 1.3.1.87). Catalysed by 2,3-dihydroxy-2,3-dihydrophenylpropionate dehydrogenase: hcaB.
- Phenylpyruvate <=> L-Phenylalanine. L-Phenylalanine + 2-Oxoglutarate <=> Phenylpyruvate + L-Glutamate (R00694, EC 2.6.1.9). Catalysed by histidinol-phosphate aminotransferase: hisC (ABJ384_03060), hisC (ABJ384_09135).
- L-Phenylalanine => 2-Phenylacetamide. L-Phenylalanine + Oxygen <=> 2-Phenylacetamide + CO2 (R00698, EC 1.11.1.21). Catalysed by catalase-peroxidase: katG (ABJ384_12870).
